One subsystem of GCA_025147325.1 (dienerlab/2026_strain_course), a genome-scale metabolic model of an organism or community that the file does not name: 13 reactions and 6 genes.

reaction | equation | compartment | EC | gene rule | PMID
Acetyl-CoA carbon-dioxide ligase | Acetyl-CoA + carboxybiotin => Malonyl-CoA + BIOT | cytosol | 2.1.3.15 | - | -
Malonyl-CoA:[acyl-carrier-protein] S-malonyltransferase | Malonyl-CoA + ACP => CoA + Malonyl-acyl-carrierprotein- | cytosol | 2.3.1.85, 2.3.1.86 | CP102262_1_2352 or CP102262_1_558 or CP102262_1_865 | -
Octanoyl-[acyl-carrier protein]:malonyl-[acyl-carrier-protein] C-acyltransferase (decarboxylating) | H+ + Octanoyl-ACP + Malonyl-acyl-carrierprotein- => CO2 + 3-oxodecanoyl-acp + ACP | cytosol | 2.3.1.85, 2.3.1.86 | CP102262_1_1100 or CP102262_1_558 or CP102262_1_775 or CP102262_1_865 | -
acetyl-CoA:[acyl-carrier-protein] S-acetyltransferase | Acetyl-CoA + ACP <=> CoA + Acetyl-ACP | cytosol | 2.3.1.85, 2.3.1.86 | CP102262_1_1100 or CP102262_1_558 or CP102262_1_865 | -
Acyl-[acyl-carrier-protein]:malonyl-[acyl-carrier-protein] C-acyltransferase (decarboxylating) | H+ + Malonyl-acyl-carrierprotein- + Acetyl-ACP => CO2 + Acetoacetyl-ACP + ACP | cytosol | 2.3.1.85, 2.3.1.86 | CP102262_1_1100 or CP102262_1_558 or CP102262_1_775 or CP102262_1_865 | -
Tetradecanoyl-[acyl-carrier protein]:malonyl-[acyl-carrier-protein] C-acyltransferase (decarboxylating) | H+ + Myristoyl-ACP + Malonyl-acyl-carrierprotein- => CO2 + 3-oxohexadecanoyl-acp + ACP | cytosol | 2.3.1.85, 2.3.1.86 | CP102262_1_1100 or CP102262_1_558 or CP102262_1_775 or CP102262_1_865 | -
dodecanoyl-[acyl-carrier-protein]:malonyl-[acyl-carrier-protein] C-acyltransferase (decarboxylating) | H+ + Dodecanoyl-ACP + Malonyl-acyl-carrierprotein- => CO2 + 3-oxotetradecanoyl-acp + ACP | cytosol | 2.3.1.85, 2.3.1.86 | CP102262_1_1100 or CP102262_1_558 or CP102262_1_775 or CP102262_1_865 | -
butyryl-[acyl-carrier protein]:malonyl-[acyl-carrier-protein] C-acyltransferase (decarboxylating) | H+ + Butyryl-ACP + Malonyl-acyl-carrierprotein- => CO2 + 3-Oxohexanoyl-[acp] + ACP | cytosol | 2.3.1.85, 2.3.1.86 | CP102262_1_1100 or CP102262_1_558 or CP102262_1_775 or CP102262_1_865 | -
Decanoyl-[acyl-carrier protein]:malonyl-[acyl-carrier-protein] C-acyltransferase (decarboxylating) | H+ + Decanoyl-ACP + Malonyl-acyl-carrierprotein- => CO2 + 3-oxododecanoyl-acp + ACP | cytosol | 2.3.1.85, 2.3.1.86 | CP102262_1_1100 or CP102262_1_558 or CP102262_1_775 or CP102262_1_865 | -
hexanoyl-[acyl-carrier protein]:malonyl-[acyl-carrier-protein] C-acyltransferase (decarboxylating) | H+ + Hexanoyl-ACP + Malonyl-acyl-carrierprotein- => CO2 + 3-oxooctanoyl-acp + ACP | cytosol | 2.3.1.85, 2.3.1.86 | CP102262_1_1100 or CP102262_1_558 or CP102262_1_775 or CP102262_1_865 | -
beta-ketoacyl-ACP synthase (2) | H+ + Acetyl-CoA + Malonyl-acyl-carrierprotein- => CO2 + CoA + Acetoacetyl-ACP | cytosol | 2.3.1.180 | CP102262_1_1100 | -
Acetyl-CoA:carbon-dioxide ligase (ADP-forming) | Acetyl-CoA + Carboxybiotin-carboxyl-carrier protein => Malonyl-CoA + Holo-[carboxylase] | cytosol | 2.1.3.15 | - | -
dTDP-4-amino-4,6-dideoxy-D-glucose acetyltransferase | Acetyl-CoA + dTDP-4-amino-4,6-dideoxy-D-galactose => H+ + CoA + dTDP-4-acetamido-4,6-dideoxy-D-galactose | cytosol | 4.6.1.12 | CP102262_1_1140 or CP102262_1_2352 | -

Genes: CP102262_1_1100, CP102262_1_558, CP102262_1_775, CP102262_1_865, CP102262_1_2352, CP102262_1_1140

Subsystem: fatty acid biosynthesis initiation I